Glycolysis/gluconeogenesis in Streptococcus agalactiae GB00923
Subsystem of AGORA2 Streptococcus agalactiae GB00923, a genome-scale metabolic model of Streptococcus agalactiae GB00923, version 2.01. It holds 34 reactions and 45 genes.

reaction | equation | compartment | EC | gene rule | PMID
6-phospho-beta-glucosidase | Water + Salicin 6-phosphate -> 2-(Hydroxymethyl)phenol + D-Glucose 6-phosphate | cytosol | 3.2.1.86 | WP_000215675.1 or SAG0360_RS114555 | -
alpha-D-Glucose 6-phosphate ketol-isomerase | D-Glucose 6-phosphate <-> beta-D-glucose 6-phosphate | cytosol | 5.3.1.9 | SAG0360_RS120320 or QOR44_RS02235 | -
beta-D-Glucose 6-phosphate ketol-isomerase | beta-D-glucose 6-phosphate <-> D-Fructose 6-phosphate | cytosol | 5.3.1.9 | SAG0360_RS120320 or QOR44_RS02235 | -
Phosphofructokinase | ATP + D-Fructose 6-phosphate -> ADP + D-Fructose 1,6-bisphosphate + proton | cytosol | 2.7.1.11 | 1154951.3.1811_22.peg | -
Fructose-Bisphosphate Aldolase | D-Fructose 1,6-bisphosphate <-> Dihydroxyacetone phosphate + Glyceraldehyde 3-phosphate | cytosol | 4.1.2.13 | 1154951.3.1190_5.peg | -
Triose-Phosphate Isomerase | Dihydroxyacetone phosphate <-> Glyceraldehyde 3-phosphate | cytosol | 5.3.1.1 | 1154951.3.1707_45.peg | -
glyceraldehyde-3-phosphate dehydrogenase (NADP+) irreversible | Glyceraldehyde 3-phosphate + Water + Nicotinamide adenine dinucleotide phosphate -> 3-Phospho-D-glycerate + 2 proton + Nicotinamide adenine dinucleotide phosphate - reduced | cytosol | - | SAG0360_RS114710 | -
Phosphoglycerate Kinase | 3-Phospho-D-glycerate + ATP <-> 3-Phospho-D-glyceroyl phosphate + ADP | cytosol | 2.7.2.3 | 1154951.3.315_30.peg | -
Glyceraldehyde-3-Phosphate Dehydrogenase | Glyceraldehyde 3-phosphate + Nicotinamide adenine dinucleotide + hydrogenphosphate <-> 3-Phospho-D-glyceroyl phosphate + proton + Nicotinamide adenine dinucleotide - reduced | cytosol | 1.2.1.12, 1.2.1.59 | - | -
D-Glyceraldehyde-3-phosphate:NADP+ oxidoreductase(phosphorylating) | Glyceraldehyde 3-phosphate + Nicotinamide adenine dinucleotide phosphate + hydrogenphosphate <-> 3-Phospho-D-glyceroyl phosphate + proton + Nicotinamide adenine dinucleotide phosphate - reduced | cytosol | 1.2.1.13, 1.2.1.59 | 1154951.3.1648_12.peg | -
Phosphoglycerate Mutase | D-Glycerate 2-phosphate <-> 3-Phospho-D-glycerate | cytosol | 5.4.2.1, 5.4.2.11, 5.4.2.12 | 1154951.3.1706_33.peg | -
Fructose-Bisphosphatase | D-Fructose 1,6-bisphosphate + Water -> D-Fructose 6-phosphate + hydrogenphosphate | cytosol | 3.1.3.11 | 1154951.3.2050_9.peg | -
Glucose-6-Phosphate Isomerase | D-Glucose 6-phosphate <-> D-Fructose 6-phosphate | cytosol | 5.3.1.9 | 1154951.3.500_27.peg | -
Phosphoglucomutase | D-Glucose 1-phosphate <-> D-Glucose 6-phosphate | cytosol | 5.4.2.2, 5.4.2.5, 5.4.2.8 | SAG0360_RS122165 or QOR44_RS05340 or QOR44_RS02715 | -
Salicin 6 phosphate glucohydrolase | Water + Salicin 6-phosphate -> 2-(Hydroxymethyl)phenol + beta-D-glucose 6-phosphate | cytosol | 3.2.1.86 | (WP_000215675.1 or SAG0360_RS114555) or (SAG0360_RS114555 or WP_000215675.1) | -
Arbutin 6-phosphate glucohydrolase | Arbutin 6-phosphate + Water -> D-Glucose 6-phosphate + Hydroquinone | cytosol | 3.2.1.86 | WP_000215675.1 or SAG0360_RS114555 | -
Arbutin 6-phosphate glucohydrolase | Arbutin 6-phosphate + Water -> beta-D-glucose 6-phosphate + Hydroquinone | cytosol | 3.2.1.86 | (SAG0360_RS114555 or WP_000215675.1) or (WP_000215675.1 or SAG0360_RS114555) | -
alcohol dehydrogenase (ethanol) | Ethanol + Nicotinamide adenine dinucleotide <-> Acetaldehyde + proton + Nicotinamide adenine dinucleotide - reduced | cytosol | 1.1.1.1, 1.1.1.71 | (SAG0360_RS116525 or QOR44_RS07990 or SAG0360_RS118455 or SAG0360_RS118460) or (SAG0360_RS118460 or SAG0360_RS118455 or SAG0360_RS116525 or QOR44_RS07990) | -
Aldehyde Dehydrogenase (Acetaldehyde, NAD) | Acetaldehyde + Water + Nicotinamide adenine dinucleotide -> Acetate + 2 proton + Nicotinamide adenine dinucleotide - reduced | cytosol | 1.2.1.3, 1.2.1.5 | WP_000323650.1 | -
Acetyl Coenzyme A Synthetase | Acetate + ATP + Coenzyme A -> Acetyl-CoA + AMP + Diphosphate | cytosol | 6.2.1.1 | - | -
pyruvate dehydrogenase (dihydrolipoamide) reversible | S-Acetyldihydrolipoamide + Coenzyme A <-> Acetyl-CoA + dihydrolipoamide | cytosol | 2.3.1.12 | SAG0360_RS114985 | -
pyruvate dehydrogenase (dihydrolipoamide dehydrogenase) | dihydrolipoamide + Nicotinamide adenine dinucleotide -> proton + lipoamide + Nicotinamide adenine dinucleotide - reduced | cytosol | 1.8.1.4 | SAG0360_RS114990 or SAG0360_RS116940 | -
aldehyde dehydrogenase D glyceraldehyde NAD | D-Glyceraldehyde + Water + Nicotinamide adenine dinucleotide -> D-glycerate + 2 proton + Nicotinamide adenine dinucleotide - reduced | cytosol | - | WP_000323650.1 | -
6-phospho-beta-glucosidase | 6-Phospho-beta-D-glucosyl-(1,4)-D-glucose + Water -> D-Glucose 6-phosphate + D-glucose | cytosol | 3.2.1.86 | (SAG0360_RS114555 or WP_000215675.1) or (SAG0360_RS114555 or WP_000215675.1) | -
aldose 1-epimerase (glucose), reversible | beta D-glucose <-> D-glucose | cytosol | 5.1.3.3 | QOR44_RS02455 or SAG0360_RS112410 | -
Hexokinase (D-Glucose:ATP) | ATP + D-glucose -> ADP + D-Glucose 6-phosphate + proton | cytosol | 2.7.1.1, 2.7.1.2 | SAG0360_RS112555 or QOR44_RS02610 | -
Enolase | D-Glycerate 2-phosphate <-> Water + Phosphoenolpyruvate | cytosol | 4.2.1.11 | 1154951.3.260_3.peg | -
Pyruvate Kinase | ADP + proton + Phosphoenolpyruvate -> ATP + Pyruvate | cytosol | 2.7.1.40 | 1154951.3.1812_36.peg | -
L-Lactate Dehydrogenase | L-lactate + Nicotinamide adenine dinucleotide <-> proton + Nicotinamide adenine dinucleotide - reduced + Pyruvate | cytosol | 1.1.1.27 | (WP_000197059.1 or SAG0360_RS117015 or QOR44_RS04470 or SAG0360_RS113840) or (WP_000197059.1 or SAG0360_RS113840 or QOR44_RS04470 or SAG0360_RS117015) | -
Pyruvate,phosphate dikinase. | ATP + hydrogenphosphate + Pyruvate -> AMP + proton + Phosphoenolpyruvate + Diphosphate | cytosol | 2.7.9.1 | WP_000448258.1 or SAG0360_RS120790 | -
fructose-1-phosphate kinase | ATP + D-Fructose 1-phosphate -> ADP + D-Fructose 1,6-bisphosphate + proton | cytosol | 2.7.1.56 | (SAG0360_RS117420 or WP_000640752.1) and (SAG0360_RS113515 or WP_000604238.1) | -
glucose-1-phosphate adenylyltransferase | ATP + D-Glucose 1-phosphate + proton -> ADP alpha-D-glucoside(2-) + Diphosphate | cytosol | 2.7.7.27 | (SAG0360_RS114855 or WP_000787290.1) and SAG0360_RS114860 | -
ATPD-glucose 6-phosphotransferase | ATP + beta D-glucose -> ADP + beta-D-glucose 6-phosphate + proton | cytosol | 2.7.1.1 | QOR44_RS02610 or SAG0360_RS112555 | -
Phosphofructokinase | ATP + D-Tagatose 6-phosphate -> ADP + proton + D-Tagatose 1,6-biphosphate | cytosol | 2.7.1.11 | ((SAG0360_RS113515 or WP_000604238.1) and (SAG0360_RS117420 or WP_000640752.1)) or SAG0360_RS113925 or SAG0360_RS113270 | -